# Cardiolipin Biosynthesis CL(10:0/15:0/23:1(11Z)/24:1(9Z)) (SMP0004099, PW004897)

Organism: Saccharomyces cerevisiae
Category: Metabolite Pathway / Metabolic

## Steps
1. Hydrogen Ion + Glycerone phosphate + NADPH => NADP + Glycerol 3-phosphate
2. (2E)-Hexadecenoyl-CoA + Glycerol 3-phosphate => Coenzyme A + 1-palmitoylglycerol 3-phosphate; catalysed by Glycerol-3-phosphate O-acyltransferase (GPT2, SCT1)
3. Palmityl-CoA + 1-palmitoylglycerol 3-phosphate => Coenzyme A + PA(10:0/15:0); catalysed by oleoyl-CoA: lysophosphatidate acyltransferase (LOA1, ALE1, TGL4, SLC1, TGL5)
4. Transport: PA(10:0/15:0) [Endoplasmic Reticulum] => PA(10:0/15:0) [Mitochondrial Outer Membrane]; transporter: ERMES COMPLEX (MMM1, MDM12, MDM10, MDM34)
5. Transport: PA(10:0/15:0) [Mitochondrial Outer Membrane] => PA(10:0/15:0) [Inner Membrane]; transporter: Ups1/Mdm35p heterodimer (UPS1, MDM35)
6. PA(10:0/15:0) + Cytidine triphosphate + Hydrogen Ion => CDP-DG(10:0/15:0) + Pyrophosphate; catalysed by Phosphatidate cytidylyltransferase (CDS1, TAM41); EC 2.7.7.41
7. CDP-DG(10:0/15:0) + Glycerol 3-phosphate => Cytidine monophosphate + PGP(16:0/16:0) + Hydrogen Ion; catalysed by CDP-diacylglycerol--glycerol-3-phosphate 3-phosphatidyltransferase (PGS1); EC 2.7.8.5
8. Water + PGP(16:0/16:0) => PG(16:0/16:0) + Phosphate; catalysed by Phosphatidylglycerophosphatase GEP4, mitochondrial (GEP4); EC 3.1.3.27
9. PG(16:0/16:0) + CDP-DG(23:1(11Z)/24:1(9Z)) => Cytidine monophosphate + Hydrogen Ion + CL(10:0/15:0/23:1(11Z)/24:1(9Z)); catalysed by Cardiolipin synthase (CMP-forming) (CRD1); EC 2.7.8.41
10. CL(10:0/15:0/23:1(11Z)/24:1(9Z)) => CL(10:0/15:0/23:1(11Z)/24:1(9Z)) (the change is not specified)
11. CL(10:0/15:0/23:1(11Z)/24:1(9Z)) => 1-MLCL(0:0/16:0/16:0/16:0); catalysed by lipase Cldp1 (CENPK1137D_3078)
12. 1-MLCL(0:0/16:0/16:0/16:0) => 2-MLCL(16:0/16:0/16:0/0:0)
13. 2-MLCL(16:0/16:0/16:0/0:0) => 2-MLCL(16:0/16:0/16:0/0:0) (the change is not specified)
14. 2-MLCL(16:0/16:0/16:0/0:0) => CL(10:0/15:0/23:1(11Z)/24:1(9Z)); catalysed by transacylase Taz1p (CENPK1137D_1833)

## Proteins
Glycerol-3-phosphate O-acyltransferase 2 (GPT2, P36148); Glycerol-3-phosphate O-acyltransferase 1 (SCT1, P32784); acyl-CoA:lyso-phospholipid acyltransferase (ALE1, Q08548); Probable 1-acyl-sn-glycerol-3-phosphate acyltransferase (SLC1, P33333); Lipase 4 (TGL4, P36165); Lysophosphatidic acid:oleoyl-CoA acyltransferase 1 (LOA1, Q06508); Lipase 5 (TGL5, Q12043); CDP-diacylglycerol--glycerol-3-phosphate 3-phosphatidyltransferase (PGS1, P25578); Phosphatidate cytidylyltransferase, mitochondrial (TAM41, P53230); Phosphatidylglycerophosphatase GEP4, mitochondrial (GEP4, P38812); Protein UPS1, mitochondrial (UPS1, Q05776); Mitochondrial distribution and morphology protein 34 (MDM34, P53083); Phosphatidate cytidylyltransferase (CDS1, P38221); Mitochondrial distribution and morphology protein 35 (MDM35, O60200); Maintenance of mitochondrial morphology protein 1 (MMM1, P41800); Mitochondrial distribution and morphology protein 10 (MDM10, P18409); Mitochondrial distribution and morphology protein 12 (MDM12, Q92328); Cardiolipin synthase (CMP-forming) (CRD1, Q07560); lipase Cldp1 (CENPK1137D_3078, N1P9W4); transacylase Taz1p (CENPK1137D_1833, N1NWI7)

## Metabolites
(2E)-Hexadecenoyl-CoA; 1-MLCL(0:0/16:0/16:0/16:0); 1-palmitoylglycerol 3-phosphate; 2-MLCL(16:0/16:0/16:0/0:0); CDP-DG(10:0/15:0); CDP-DG(23:1(11Z)/24:1(9Z)); CL(10:0/15:0/23:1(11Z)/24:1(9Z)); Coenzyme A; Cytidine monophosphate; Cytidine triphosphate; Glycerol 3-phosphate; Glycerone phosphate; Hydrogen Ion; NADP; NADPH; PA(10:0/15:0); PG(16:0/16:0); PGP(16:0/16:0); Palmityl-CoA; Phosphate; Pyrophosphate; Water

## Summary
The biosynthesis of cardiolipin (CL) begins in the endoplasmic reticulum. Glycerone phosphate interacts with an NADPH resulting in the release of NADP and glycerol 3-phosphate. Glycerol 3-phosphate reacts with glycerol-3-phosphate O-acyltransferase resulting in the release of 1-acyl-sn-glycerol 3-phosphate (lysophosphatidic acid or LysoPA). The resulting compound reacts with an acyl-CoA via lysophosphatidate acyltransferase, resulting in the release of a phosphatidic acid (PA or 1,2-diacyl-sn-glycerol 3-phosphate). Phosphatidic acid is transported to the mitochondrial outer membrane. Once in, it gets transported into the mitochondrial inner membrane. The phosphatidic acid reacts with cytidine triphosphate through a phosphatidate cytidyltransferase resulting in the release of a CDP-diacylglycerol (CDP-DG). The resulting compound reacts with a glycerol 3-phosphate through a CDP-diacylglycerol-glycerol-3-phosphate 3-phosphatidyltransferase resulting in the release of cytidine monophosphate and phosphatidylglycerophosphate (PGP). PGP reacts with phosphatidylglycerophosphatase GEP4 resulting in the release of phosphatidylglycerol (PG). PG reacts with a CDP-DG through a cardiolipin synthase resulting in the release of CL and cytidine monophosphate. Cardiolipin remodelling begins with the removal of an acyl chain to form 1-monolysocardiolipin (1-MLCL) via the lipase Cld1p. This is followed by the enzyme Taz1p transferring an acyl chain from a phospholipid (e.g. phosphatidylcholine) to reform cardiolipin.

## References
PMID 8196651, PMID 7961476, PMID 15210723, PMID 7476212, PMID 8789261, PMID 9169874, PMID 11544256, PMID 8196765, PMID 24374639, PMID 7608137, PMID 1332308, PMID 8972579, PMID 8203164